EMBL GEMs Helicobacter pylori 26695: Glycine and Serine Metabolism
Organism: Helicobacter pylori 26695
7 reactions and 8 genes.
The model file names no subsystems; reactions are grouped by the subsystem or pathway that their identifiers have in BiGG, VMH, KEGG or MetaCyc, so a group may be only a fragment of its pathway.

- NADP+ + D-Serine <=> 2-Aminomalonate semialdehyde + H+ + NADPH in the cytosol. D-serine dehydrogenase, encoded by NP_207155.1.
- NADP+ + L-Serine <=> 2-Aminomalonate semialdehyde + H+ + NADPH in the cytosol. L-serine dehydrogenase (EC 1.1.1.276), encoded by NP_207155.1 or NP_207683.1.
- 3-Phospho-D-glycerate + NAD+ => 3-Phosphohydroxypyruvate + H+ + NADH in the cytosol. Phosphoglycerate dehydrogenase (EC 1.1.1.95), encoded by NP_206896.1 and NP_207195.1.
- 3-Phosphohydroxypyruvate + L-Glutamate => 2-Oxoglutarate + O-Phospho-L-serine in the cytosol. Phosphoserine transaminase (EC 2.6.1.52), encoded by NP_207530.1.
- H2O + O-Phospho-L-serine => Phosphate + L-Serine in the cytosol. Phosphoserine phosphatase (L-serine) (EC 3.1.3.3), encoded by NP_207446.1.
- L-Serine + 5,6,7,8-Tetrahydrofolate <=> Glycine + H2O + 5,10-Methylenetetrahydrofolate in the cytosol. Glycine hydroxymethyltransferase, reversible (EC 2.1.2.1), encoded by NP_206982.1.
- L-Serine => Ammonium + Pyruvate in the cytosol. L-serine deaminase (EC 4.3.1.19), encoded by NP_206932.1.

Genes: NP_207155.1, NP_206982.1, NP_207683.1, NP_206896.1, NP_207195.1, NP_207530.1, NP_207446.1, NP_206932.1